One subsystem of Salmonella_4 (cgj-tang/MAMBO_MCMC_run), a genome-scale metabolic model of an organism or community that the file does not name: 196 reactions and 252 genes (part 1 of 2).
The model file names no subsystems; reactions are grouped by the subsystem or pathway that their identifiers have in BiGG, VMH, KEGG or MetaCyc, so a group may be only a fragment of its pathway.

- L-Aspartate [extracellular_0] + 3 H+ [extracellular_0] ⇌ L-Aspartate [cytosol_0] + 3 H+ [cytosol_0]. L-asparate transport via proton symport (3 H), encoded by (kb|g.1630.peg.2618) and (kb|g.1630.peg.2341).
- L-Aspartate [extracellular_0] + H+ [extracellular_0] ⇌ L-Aspartate [cytosol_0] + H+ [cytosol_0]. Aspartate-H+ symport, encoded by unknown gene and (kb|g.1630.peg.2235).
- H+ [extracellular_0] + D-Glucarate [extracellular_0] ⇌ H+ [cytosol_0] + D-Glucarate [cytosol_0]. glucarate transport in via proton symport (EC 2.A.3.1.-), encoded by kb|g.1630.peg.1784.
- H2O [cytosol_0] + ATP [cytosol_0] + met-L-ala-L [extracellular_0] → ADP [cytosol_0] + Phosphate [cytosol_0] + H+ [cytosol_0] + met-L-ala-L [cytosol_0]. Dipeptide transport via ABC system (met-ala) (EC 3.A.1.5.-), encoded by ((kb|g.1630.peg.904) or (kb|g.1630.peg.3887)) or (kb|g.1630.peg.4311) or ((kb|g.1630.peg.548) or (kb|g.1630.peg.4318)) or (kb|g.1630.peg.4627) or (kb|g.1630.peg.4390).
- H2O [cytosol_0] + ATP [cytosol_0] + L-Valine [extracellular_0] → ADP [cytosol_0] + Phosphate [cytosol_0] + H+ [cytosol_0] + L-Valine [cytosol_0]. L-Valine-ABC transport (EC 3.6.3.22), encoded by (kb|g.1630.peg.320) or (kb|g.1630.peg.611) or (kb|g.1630.peg.7) or (kb|g.1630.peg.946).
- H+ [extracellular_0] + L-Valine [extracellular_0] ⇌ H+ [cytosol_0] + L-Valine [cytosol_0]. L-valine transport in via proton symport, encoded by kb|g.1630.peg.986.
- H2O [cytosol_0] + ATP [cytosol_0] + Ala-Leu [extracellular_0] → ADP [cytosol_0] + Phosphate [cytosol_0] + H+ [cytosol_0] + Ala-Leu [cytosol_0]. Dipeptide transport via ABC system (ala-leu) (EC 3.6.3.23, 3.A.1.5.-), encoded by ((kb|g.1630.peg.904) or (kb|g.1630.peg.3887)) or (kb|g.1630.peg.4311) or ((kb|g.1630.peg.548) or (kb|g.1630.peg.4318)) or (kb|g.1630.peg.4627) or (kb|g.1630.peg.4390).
- H2O [cytosol_0] + ATP [cytosol_0] + Thyminose [extracellular_0] → ADP [cytosol_0] + Phosphate [cytosol_0] + H+ [cytosol_0] + Thyminose [cytosol_0]. Deoxyribose transport via ABC system (EC 3.6.3.17), encoded by (kb|g.1630.peg.2982) and (kb|g.1630.peg.2793) and (kb|g.1630.peg.2851) and (kb|g.1630.peg.2687).
- H2O [cytosol_0] + ATP [cytosol_0] + Gly-Cys [extracellular_0] → ADP [cytosol_0] + Phosphate [cytosol_0] + Gly-Cys [cytosol_0]. Gly-Cys ABC transporters (EC 3.A.1.5.-), encoded by ((kb|g.1630.peg.904) or (kb|g.1630.peg.3887)) or (kb|g.1630.peg.4311) or ((kb|g.1630.peg.548) or (kb|g.1630.peg.4318)) or (kb|g.1630.peg.4627) or (kb|g.1630.peg.4390).
- NADH [cytosol_0] + NADP [cytosol_0] + 2 H+ [extracellular_0] ⇌ NAD [cytosol_0] + NADPH [cytosol_0] + 2 H+ [cytosol_0]. NAD(P) transhydrogenase (EC 1.6.1.1), encoded by ((kb|g.1630.peg.4669) and (kb|g.1630.peg.4180)) or (kb|g.1630.peg.2969).
- H2O [cytosol_0] + ATP [cytosol_0] + L-methionine R-oxide [extracellular_0] → ADP [cytosol_0] + Phosphate [cytosol_0] + H+ [cytosol_0] + L-methionine R-oxide [cytosol_0]. L-methionine R-oxide transport via ABC system, encoded by ((kb|g.1630.peg.609) or (kb|g.1630.peg.3357)) and ((kb|g.1630.peg.3730) or (kb|g.1630.peg.87)) and unknown gene.
- L-Glutamate [extracellular_0] + Na+ [extracellular_0] ⇌ L-Glutamate [cytosol_0] + Na+ [cytosol_0]. GLUt4i, encoded by kb|g.1630.peg.4595.
- L-Glutamate [extracellular_0] + H+ [extracellular_0] ⇌ L-Glutamate [cytosol_0] + H+ [cytosol_0]. GLUt2, encoded by kb|g.1630.peg.2235.
- L-Lysine [extracellular_0] + H+ [extracellular_0] + Cadaverine [cytosol_0] ⇌ L-Lysine [cytosol_0] + H+ [cytosol_0] + Cadaverine [extracellular_0]. Lysine/Cadaverine antiporter, encoded by kb|g.1630.peg.869.
- L-Lysine [extracellular_0] + H+ [extracellular_0] ⇌ L-Lysine [cytosol_0] + H+ [cytosol_0]. L-lysine reversible transport via proton symport, encoded by (kb|g.1630.peg.4161) or (kb|g.1630.peg.1606).
- H+ [extracellular_0] + L-Rhamnose [extracellular_0] ⇌ H+ [cytosol_0] + L-Rhamnose [cytosol_0]. L-rhamnose transport via proton symport, encoded by kb|g.1630.peg.2189.
- H2O [cytosol_0] + ATP [cytosol_0] + Vitamin B12 [extracellular_0] → ADP [cytosol_0] + Phosphate [cytosol_0] + H+ [cytosol_0] + Vitamin B12 [cytosol_0]. Vitamin ABC transport, encoded by (kb|g.1630.peg.3015) and (kb|g.1630.peg.3863) and (kb|g.1630.peg.3871).
- H+ [extracellular_0] + Inosine [extracellular_0] ⇌ H+ [cytosol_0] + Inosine [cytosol_0]. INSt2r, encoded by (kb|g.1630.peg.4293) or (kb|g.1630.peg.3529).
- H2O [cytosol_0] + ATP [cytosol_0] + Phosphate [extracellular_0] ⇌ ADP [cytosol_0] + 2 Phosphate [cytosol_0] + H+ [cytosol_0]. Orthophosphate-ABC transport (EC 3.6.3.27, 3.A.1.7.-, 7.3.2.1), encoded by (kb|g.1630.peg.4279) and (kb|g.1630.peg.4527) and (kb|g.1630.peg.4060) and ((kb|g.1630.peg.2770) or (kb|g.1630.peg.2556) or (kb|g.1630.peg.496)).
- H2O [cytosol_0] + ATP [cytosol_0] + Gly-Tyr [extracellular_0] → ADP [cytosol_0] + Phosphate [cytosol_0] + Gly-Tyr [cytosol_0]. Gly-Try ABC transporters (EC 3.A.1.5.-), encoded by ((kb|g.1630.peg.904) or (kb|g.1630.peg.3887)) or (kb|g.1630.peg.4311) or ((kb|g.1630.peg.548) or (kb|g.1630.peg.4318)) or (kb|g.1630.peg.4627) or (kb|g.1630.peg.4390).
- H2O [cytosol_0] + ATP [cytosol_0] + Sulfate [extracellular_0] → ADP [cytosol_0] + Phosphate [cytosol_0] + Sulfate [cytosol_0] + H+ [cytosol_0]. Sulfate-ABC transport (EC 3.6.3.25), encoded by ((kb|g.1630.peg.643) and (kb|g.1630.peg.897) and (kb|g.1630.peg.93) and (kb|g.1630.peg.335)) or (kb|g.1630.peg.103).
- Sulfate [extracellular_0] + H+ [extracellular_0] ⇌ Sulfate [cytosol_0] + H+ [cytosol_0]. sulfate transport in via proton symport (EC 2.A.53.-.-), encoded by unknown gene.
- NADH [cytosol_0] + 4.5 H+ [cytosol_0] + Ubiquinone-8 [cytosol_0] ⇌ NAD [cytosol_0] + 3.5 H+ [extracellular_0] + Ubiquinol-8 [cytosol_0]. NADH dehydrogenase (ubiquinone-8 & 3.5 protons) (EC 1.6.5.3), encoded by (kb|g.1630.peg.1343) and (kb|g.1630.peg.1076) and (kb|g.1630.peg.1156) and (kb|g.1630.peg.1660) and (kb|g.1630.peg.1575) and (kb|g.1630.peg.1845) and (kb|g.1630.peg.1094) and (kb|g.1630.peg.1242) and (kb|g.1630.peg.1213) and (kb|g.1630.peg.1670) and (kb|g.1630.peg.1771) and (kb|g.1630.peg.1469) and (kb|g.1630.peg.1785) and (kb|g.1630.peg.1469).
- H+ [extracellular_0] + Fumarate [extracellular_0] ⇌ H+ [cytosol_0] + Fumarate [cytosol_0]. fumarate transport in/out via proton symport (EC 2.A.56.-.-), encoded by (kb|g.1630.peg.294) or (kb|g.1630.peg.2194).
- H2O [cytosol_0] + ATP [cytosol_0] + Spermidine [extracellular_0] → ADP [cytosol_0] + Phosphate [cytosol_0] + H+ [cytosol_0] + Spermidine [cytosol_0]. Spermidine-ABC transport (EC 3.6.3.31), encoded by unknown gene and (kb|g.1630.peg.2337) and (kb|g.1630.peg.2625) and unknown genes and (kb|g.1630.peg.2534).
- Phosphoenolpyruvate [cytosol_0] + Dulcose [extracellular_0] ⇌ Pyruvate [cytosol_0] + Galactitol 1-phosphate [cytosol_0]. Galactitol transport via PEP:Pyr PTS, encoded by unknown gene and ((kb|g.1630.peg.2647) or (kb|g.1630.peg.4687)) and ((kb|g.1630.peg.133) or (kb|g.1630.peg.2695)) and (kb|g.1630.peg.2283) and (kb|g.1630.peg.2861).
- D-Glucose [extracellular_0] + Phosphoenolpyruvate [cytosol_0] ⇌ Pyruvate [cytosol_0] + D-glucose-6-phosphate [cytosol_0]. Glucose-phosphotransferase (PTS) system, encoded by unknown genes and (kb|g.1630.peg.3441) and ((kb|g.1630.peg.133) or (kb|g.1630.peg.2695)) and unknown genes and (kb|g.1630.peg.3441) and unknown gene).
- Phosphoenolpyruvate [cytosol_0] + D-Fructose [extracellular_0] ⇌ Pyruvate [cytosol_0] + D-fructose-1-phosphate [cytosol_0]. D-fructose transport via PEP:Pyr PTS, encoded by unknown gene and ((kb|g.1630.peg.133) or (kb|g.1630.peg.2695)) and unknown gene and ((kb|g.1630.peg.2724) or (kb|g.1630.peg.4094)) and unknown gene.
- Phosphoenolpyruvate [cytosol_0] + Salicin [extracellular_0] ⇌ Pyruvate [cytosol_0] + Salicin-6P [cytosol_0]. salicin transport via PEP:Pyr PTS, encoded by unknown genes and ((kb|g.1630.peg.133) or (kb|g.1630.peg.2695)) and unknown genes.
- Phosphoenolpyruvate [cytosol_0] + D-Mannitol [extracellular_0] ⇌ Pyruvate [cytosol_0] + D-mannitol-1-phosphate [cytosol_0]. mannitol transport via PEP:Pyr PTS, encoded by unknown genes and ((kb|g.1630.peg.133) or (kb|g.1630.peg.2695)) and (kb|g.1630.peg.4190) and (kb|g.1630.peg.4190).
- Phosphoenolpyruvate [cytosol_0] + Sorbitol [extracellular_0] ⇌ Pyruvate [cytosol_0] + Sorbitol 6-phosphate [cytosol_0]. D-sorbitol transport via PEP:Pyr PTS, encoded by unknown gene and ((kb|g.1630.peg.133) or (kb|g.1630.peg.2695)) and unknown gene and (kb|g.1630.peg.1176) and unknown gene.
- Phosphoenolpyruvate [cytosol_0] + GLUM [extracellular_0] ⇌ Pyruvate [cytosol_0] + D-Glucosamine phosphate [cytosol_0]. D-glucosamine transport via PEP:Pyr PTS, encoded by unknown gene and ((kb|g.1630.peg.133) or (kb|g.1630.peg.2695)).
- Phosphoenolpyruvate [cytosol_0] + N-Acetyl-D-glucosamine [extracellular_0] ⇌ Pyruvate [cytosol_0] + N-Acetyl-D-glucosamine 6-phosphate [cytosol_0]. N-Acetyl-D-glucosamine transport via PEP:Pyr PTS, encoded by unknown gene and (kb|g.1630.peg.3813) and ((kb|g.1630.peg.133) or (kb|g.1630.peg.2695)) and unknown gene.
- Phosphoenolpyruvate [cytosol_0] + TRHL [extracellular_0] ⇌ Pyruvate [cytosol_0] + Trehalose 6-phosphate [cytosol_0]. trehalose transport via PEP:Pyr PTS, encoded by unknown gene and (kb|g.1630.peg.1905) and ((kb|g.1630.peg.133) or (kb|g.1630.peg.2695)) and (kb|g.1630.peg.1905).
- Phosphoenolpyruvate [cytosol_0] + D-Mannose [extracellular_0] ⇌ Pyruvate [cytosol_0] + D-mannose-6-phosphate [cytosol_0]. D-mannose transport via PEP:Pyr PTS, encoded by unknown gene and ((kb|g.1630.peg.661) or (kb|g.1630.peg.1339) or (kb|g.1630.peg.4421) or (kb|g.1630.peg.3209)) and unknown gene and ((kb|g.1630.peg.133) or (kb|g.1630.peg.2695)) and unknown gene.
- Phosphoenolpyruvate [cytosol_0] + Sucrose [extracellular_0] ⇌ Pyruvate [cytosol_0] + 6-Phosphosucrose [cytosol_0]. sucrose transport via PEP:Pyr PTS, encoded by unknown gene and ((kb|g.1630.peg.133) or (kb|g.1630.peg.2695)) and unknown genes.
- Phosphoenolpyruvate [cytosol_0] + Maltose [extracellular_0] ⇌ Pyruvate [cytosol_0] + maltose-6-phosphate [cytosol_0]. maltose transport via PEP:Pyr PTS, encoded by (kb|g.1630.peg.2803) or (unknown gene and ((kb|g.1630.peg.133) or (kb|g.1630.peg.2695)) and unknown genes.
- Phosphoenolpyruvate [cytosol_0] + Ursin [extracellular_0] ⇌ Pyruvate [cytosol_0] + Arbutin-6P [cytosol_0]. arbutin transport via PEP:Pyr PTS, encoded by unknown genes and ((kb|g.1630.peg.133) or (kb|g.1630.peg.2695)) and unknown genes.
- 2 Phosphate [cytosol_0] + D-mannose-6-phosphate [extracellular_0] ⇌ 2 Phosphate [extracellular_0] + D-mannose-6-phosphate [cytosol_0]. Mannose-6-phosphate transport via phosphate antiport, encoded by kb|g.1630.peg.4029.
- 2 Phosphate [cytosol_0] + D-glucose-6-phosphate [extracellular_0] ⇌ 2 Phosphate [extracellular_0] + D-glucose-6-phosphate [cytosol_0]. Glucose-6-phosphate transport via phosphate antiport, encoded by kb|g.1630.peg.4029.
- H2O [cytosol_0] + ATP [cytosol_0] + Mn2+ [extracellular_0] → ADP [cytosol_0] + Phosphate [cytosol_0] + Mn2+ [cytosol_0] + H+ [cytosol_0]. Manganese-ABC transport (EC 3.6.3.35, 3.A.1.15.-, 7.2.2.c), encoded by (kb|g.1630.peg.1814) and (kb|g.1630.peg.1525) and (kb|g.1630.peg.1221) and (kb|g.1630.peg.1396).
- H+ [extracellular_0] + Guanosine [extracellular_0] ⇌ H+ [cytosol_0] + Guanosine [cytosol_0]. Guanosine ion-coupled transport, encoded by (kb|g.1630.peg.4293) or (kb|g.1630.peg.3529).
- L-Proline [extracellular_0] ⇌ L-Proline [cytosol_0]. EX_pro_L_e, encoded by kb|g.1630.peg.2032.
- L-Proline [extracellular_0] + Na+ [extracellular_0] ⇌ L-Proline [cytosol_0] + Na+ [cytosol_0]. Na+:proline symport, encoded by kb|g.1630.peg.3135.
- H+ [extracellular_0] + L-Proline [extracellular_0] ⇌ H+ [cytosol_0] + L-Proline [cytosol_0]. L-proline transport in via proton symport, encoded by kb|g.1630.peg.2032.
- H+ [extracellular_0] + L-Arabinose [extracellular_0] ⇌ H+ [cytosol_0] + L-Arabinose [cytosol_0]. L-arabinose transport via proton symport, encoded by (kb|g.1630.peg.3006) or (kb|g.1630.peg.1578).
- H+ [extracellular_0] + D-Serine [extracellular_0] ⇌ H+ [cytosol_0] + D-Serine [cytosol_0]. D-serine transport in/out via proton symport (EC 2.A.3.1.-), encoded by kb|g.1630.peg.1631.
- H2O [cytosol_0] + ATP [cytosol_0] + Glycerol-3-phosphate [extracellular_0] → ADP [cytosol_0] + Phosphate [cytosol_0] + H+ [cytosol_0] + Glycerol-3-phosphate [cytosol_0]. sn-Glycerol ABC transport (EC 3.6.3.20, 7.6.2.j), encoded by (kb|g.1630.peg.412) or (kb|g.1630.peg.83) or (kb|g.1630.peg.409) or (kb|g.1630.peg.54).
- H+ [extracellular_0] + Glycerol-3-phosphate [extracellular_0] ⇌ H+ [cytosol_0] + Glycerol-3-phosphate [cytosol_0]. glycerol-3-phosphate transport in via proton symport, encoded by kb|g.1630.peg.1568.
- H2O [cytosol_0] + ATP [cytosol_0] + L-Histidine [extracellular_0] → ADP [cytosol_0] + Phosphate [cytosol_0] + H+ [cytosol_0] + L-Histidine [cytosol_0]. L-Histidine-ABC transport (EC 3.6.3.21), encoded by (kb|g.1630.peg.1204) or (kb|g.1630.peg.1549) or (kb|g.1630.peg.1970) or (kb|g.1630.peg.1412).
- H+ [extracellular_0] + K+ [cytosol_0] ⇌ H+ [cytosol_0] + K+ [extracellular_0]. potassium transport out via proton antiport (EC 2.A.37.-.-), encoded by (kb|g.1630.peg.2312) or (kb|g.1630.peg.4673).
- H2O [cytosol_0] + ATP [cytosol_0] + Cys-Gly [extracellular_0] → ADP [cytosol_0] + Phosphate [cytosol_0] + H+ [cytosol_0] + Cys-Gly [cytosol_0]. Dipeptide transport via ABC system (cgly) (EC 3.6.3.23, 3.A.1.5.-), encoded by ((kb|g.1630.peg.904) or (kb|g.1630.peg.3887)) or (kb|g.1630.peg.4311) or ((kb|g.1630.peg.548) or (kb|g.1630.peg.4318)) or (kb|g.1630.peg.4627) or (kb|g.1630.peg.4390).
- 2 H+ [cytosol_0] + H2 [cytosol_0] + 2-Demethylmenaquinone 8 [cytosol_0] → 2 H+ [extracellular_0] + 2-Demethylmenaquinol 8 [cytosol_0]. Hydrogenase (Demethylmenaquinone-8: 2 protons) (EC 1.18.99.1), encoded by ((kb|g.1630.peg.2130) or (kb|g.1630.peg.4215) or (kb|g.1630.peg.4041)) and ((kb|g.1630.peg.4520) or (kb|g.1630.peg.4723) or (kb|g.1630.peg.2242)).
- H2O [cytosol_0] + ATP [cytosol_0] + ala-L-glu-L [extracellular_0] → ADP [cytosol_0] + Phosphate [cytosol_0] + H+ [cytosol_0] + ala-L-glu-L [cytosol_0]. Dipeptide transport via ABC system (ala-glu) (EC 3.A.1.5.-), encoded by ((kb|g.1630.peg.904) or (kb|g.1630.peg.3887)) or (kb|g.1630.peg.4311) or ((kb|g.1630.peg.548) or (kb|g.1630.peg.4318)) or (kb|g.1630.peg.4627) or (kb|g.1630.peg.4390).
- H2O [cytosol_0] + ATP [cytosol_0] + L-Methionine [extracellular_0] → ADP [cytosol_0] + Phosphate [cytosol_0] + L-Methionine [cytosol_0] + H+ [cytosol_0]. L-Methionine ABC transport (EC 3.6.3.22), encoded by ((kb|g.1630.peg.609) or (kb|g.1630.peg.3357)) and ((kb|g.1630.peg.3730) or (kb|g.1630.peg.87)) and unknown gene.
- (R)-3-Hydroxybutanoate [extracellular_0] ⇌ (R)-3-Hydroxybutanoate [cytosol_0]. transport of (r)-3-hydroxybutanoate [extraorganism-cytosol](passive), encoded by kb|g.1630.peg.3193.
- H+ [extracellular_0] + XAN [extracellular_0] ⇌ H+ [cytosol_0] + XAN [cytosol_0]. Xanthine ion-coupled transport (EC 2.A.40.-.-), encoded by kb|g.1630.peg.618.
- H2O [cytosol_0] + ATP [cytosol_0] + gly-asp-L [extracellular_0] → ADP [cytosol_0] + Phosphate [cytosol_0] + H+ [cytosol_0] + gly-asp-L [cytosol_0]. Dipeptide transport via ABC system (gly-asp) (EC 3.6.3.23), encoded by ((kb|g.1630.peg.904) or (kb|g.1630.peg.3887)) or (kb|g.1630.peg.4311) or ((kb|g.1630.peg.548) or (kb|g.1630.peg.4318)) or (kb|g.1630.peg.4627) or (kb|g.1630.peg.4390).
- 2 Phosphate [cytosol_0] + L-Fucose 1-phosphate [extracellular_0] ⇌ 2 Phosphate [extracellular_0] + L-Fucose 1-phosphate [cytosol_0]. Fucose 1-phosphate transport via phosphate antiport, encoded by kb|g.1630.peg.4029.
- L-Malate [extracellular_0] + Na+ [extracellular_0] ⇌ L-Malate [cytosol_0] + Na+ [cytosol_0]. Na+/malate symporter, encoded by kb|g.1630.peg.2026.
- H+ [extracellular_0] + L-Malate [extracellular_0] ⇌ H+ [cytosol_0] + L-Malate [cytosol_0]. L-malate transport in via proton symport (EC 2.A.56.-.-), encoded by kb|g.1630.peg.2026.
- H+ [extracellular_0] + L-Inositol [extracellular_0] ⇌ H+ [cytosol_0] + L-Inositol [cytosol_0]. inositol transport in via proton symport, encoded by (kb|g.1630.peg.1891) or (kb|g.1630.peg.1862).
- H+ [extracellular_0] + Deoxyinosine [extracellular_0] ⇌ H+ [cytosol_0] + Deoxyinosine [cytosol_0]. deoxyinosine transport in via proton symport, encoded by (kb|g.1630.peg.4293) or (kb|g.1630.peg.3529).
- 0.5 O2 [cytosol_0] + 2.5 H+ [cytosol_0] + Ubiquinol-8 [cytosol_0] → H2O [cytosol_0] + 2.5 H+ [extracellular_0] + Ubiquinone-8 [cytosol_0]. cytochrome oxidase bo3 (ubiquinol-8: 2.5 protons), encoded by (kb|g.1630.peg.345) or (kb|g.1630.peg.488) or (kb|g.1630.peg.448) or (((kb|g.1630.peg.4487) or (kb|g.1630.peg.3027) or (kb|g.1630.peg.917)) and ((kb|g.1630.peg.3013) or (kb|g.1630.peg.4267) or (kb|g.1630.peg.783))) or unknown genes and (kb|g.1630.peg.3605)) or (unknown gene and (kb|g.1630.peg.2821) and unknown genes and (kb|g.1630.peg.2994)) or (kb|g.1630.peg.23).
- H2O [cytosol_0] + ATP [cytosol_0] + H2S2O3 [extracellular_0] → ADP [cytosol_0] + Phosphate [cytosol_0] + H+ [cytosol_0] + H2S2O3 [cytosol_0]. Thiosulfate-ABC transport (EC 3.6.3.25, 7.3.2.d), encoded by (kb|g.1630.peg.93) or (kb|g.1630.peg.897).
- L-Phenylalanine [extracellular_0] + H+ [extracellular_0] ⇌ L-Phenylalanine [cytosol_0] + H+ [cytosol_0]. PHEt6 (EC 2.A.3.1.-), encoded by (kb|g.1630.peg.676) and (kb|g.1630.peg.3897).
- Glycine [extracellular_0] + H+ [extracellular_0] ⇌ Glycine [cytosol_0] + H+ [cytosol_0]. glycine transport in/out via proton symport (EC 2.A.3.1.-), encoded by (kb|g.1630.peg.1631) or (kb|g.1630.peg.1705).
- H+ [extracellular_0] + Deoxyadenosine [extracellular_0] ⇌ H+ [cytosol_0] + Deoxyadenosine [cytosol_0]. DADNt2, encoded by ((kb|g.1630.peg.4293) or (kb|g.1630.peg.3529)) and unknown gene.
- H+ [extracellular_0] + D-Galactonate [extracellular_0] ⇌ H+ [cytosol_0] + D-Galactonate [cytosol_0]. D-galactonate transport via proton symport, reversible, encoded by kb|g.1630.peg.4294.
- H2O [cytosol_0] + ATP [cytosol_0] + Ala-His [extracellular_0] → ADP [cytosol_0] + Phosphate [cytosol_0] + H+ [cytosol_0] + Ala-His [cytosol_0]. Dipeptide transport via ABC system (ala-his) (EC 3.6.3.23, 3.A.1.5.-), encoded by ((kb|g.1630.peg.904) or (kb|g.1630.peg.3887)) or (kb|g.1630.peg.4311) or ((kb|g.1630.peg.548) or (kb|g.1630.peg.4318)) or (kb|g.1630.peg.4627) or (kb|g.1630.peg.4390).
- Nicotinamide ribonucleotide [extracellular_0] ⇌ Nicotinamide ribonucleotide [cytosol_0]. NMN permease, encoded by (kb|g.1630.peg.2197) or (kb|g.1630.peg.3206).
- H2O [cytosol_0] + ATP [cytosol_0] + Gly-Leu [extracellular_0] → ADP [cytosol_0] + Phosphate [cytosol_0] + Gly-Leu [cytosol_0]. Gly-Leu ABC transporters (EC 3.A.1.5.-), encoded by ((kb|g.1630.peg.904) or (kb|g.1630.peg.3887)) or (kb|g.1630.peg.4311) or ((kb|g.1630.peg.548) or (kb|g.1630.peg.4318)) or (kb|g.1630.peg.4627) or (kb|g.1630.peg.4390).
- H2O [cytosol_0] + ATP [cytosol_0] + L-Aspartate [extracellular_0] → ADP [cytosol_0] + Phosphate [cytosol_0] + L-Aspartate [cytosol_0] + H+ [cytosol_0]. L-Aspartate-ABC transport (EC 3.6.3.21), encoded by (kb|g.1630.peg.3624) and (kb|g.1630.peg.3152) and (kb|g.1630.peg.3200) and (kb|g.1630.peg.3520).
- H+ [extracellular_0] + Xanthosine [extracellular_0] ⇌ H+ [cytosol_0] + Xanthosine [cytosol_0]. Xanthosine transport via proton symport, encoded by kb|g.1630.peg.811.
- Ornithine [cytosol_0] + Putrescine [extracellular_0] ⇌ Ornithine [extracellular_0] + Putrescine [cytosol_0]. putrescine/ornithine antiporter, encoded by kb|g.1630.peg.3825.
- L-Arginine [extracellular_0] + Ornithine [cytosol_0] ⇌ L-Arginine [cytosol_0] + Ornithine [extracellular_0]. arginine/ornithine antiporter, encoded by (kb|g.1630.peg.1329) or (kb|g.1630.peg.3622).
- H+ [extracellular_0] + Aminoethanol [extracellular_0] ⇌ H+ [cytosol_0] + Aminoethanol [cytosol_0]. ethanolamine transport in/out via proton symport (EC 2.A.3.5.-), encoded by kb|g.1630.peg.12.
- H2O [cytosol_0] + ATP [cytosol_0] + ala-L-asp-L [extracellular_0] → ADP [cytosol_0] + Phosphate [cytosol_0] + H+ [cytosol_0] + ala-L-asp-L [cytosol_0]. Dipeptide transport via ABC system (ala-asp) (EC 3.6.3.23, 3.A.1.5.-), encoded by ((kb|g.1630.peg.904) or (kb|g.1630.peg.3887)) or (kb|g.1630.peg.4311) or ((kb|g.1630.peg.548) or (kb|g.1630.peg.4318)) or (kb|g.1630.peg.4627) or (kb|g.1630.peg.4390).
- H2O [extracellular_0] + D-Glucose [extracellular_0] + Ubiquinone-8 [cytosol_0] → H+ [extracellular_0] + GLCN [extracellular_0] + Ubiquinol-8 [cytosol_0]. Glucose dehydrogenase (ubiquinone-8 as acceptor), encoded by ((kb|g.1630.peg.3916) or (kb|g.1630.peg.3668)) or (kb|g.1630.peg.2504).
- H+ [extracellular_0] + GLCN [extracellular_0] ⇌ H+ [cytosol_0] + GLCN [cytosol_0]. D-gluconate transport via proton symport, encoded by (kb|g.1630.peg.283) or (kb|g.1630.peg.1182).
- H2O [cytosol_0] + ATP [cytosol_0] + Maltohexaose [extracellular_0] → ADP [cytosol_0] + Phosphate [cytosol_0] + H+ [cytosol_0] + Maltohexaose [cytosol_0]. maltohexaose transport via ABC system, encoded by (kb|g.1630.peg.2990) or (kb|g.1630.peg.2073) or (kb|g.1630.peg.2147) or (kb|g.1630.peg.2035) or (kb|g.1630.peg.2803).
- H2O [cytosol_0] + ATP [cytosol_0] + L-Proline [extracellular_0] → ADP [cytosol_0] + Phosphate [cytosol_0] + H+ [cytosol_0] + L-Proline [cytosol_0]. L-Proline-ABC transport (EC 3.6.3.22), encoded by kb|g.1630.peg.4233.
- Phosphate [cytosol_0] + H+ [cytosol_0] → Phosphate [extracellular_0] + H+ [extracellular_0]. PIt6 (EC 2.A.20.-.-), encoded by kb|g.1630.peg.707.
- H+ [extracellular_0] + Xylose [extracellular_0] ⇌ H+ [cytosol_0] + Xylose [cytosol_0]. D-xylose transport in via proton symport, encoded by ((kb|g.1630.peg.1506) or (kb|g.1630.peg.4389)) or ((kb|g.1630.peg.3006) or (kb|g.1630.peg.1578)).
- H+ [extracellular_0] + Putrescine [extracellular_0] → H+ [cytosol_0] + Putrescine [cytosol_0]. Putrescine transport in via proton symport, encoded by kb|g.1630.peg.3825.
- H2O [cytosol_0] + ATP [cytosol_0] + Ala-Gln [extracellular_0] → ADP [cytosol_0] + Phosphate [cytosol_0] + H+ [cytosol_0] + Ala-Gln [cytosol_0]. Dipeptide transport via ABC system (ala-gln) (EC 3.6.3.23, 3.A.1.5.-), encoded by ((kb|g.1630.peg.904) or (kb|g.1630.peg.3887)) or (kb|g.1630.peg.4311) or ((kb|g.1630.peg.548) or (kb|g.1630.peg.4318)) or (kb|g.1630.peg.4627) or (kb|g.1630.peg.4390).
- H2O [cytosol_0] + ATP [cytosol_0] + L-Isoleucine [extracellular_0] → ADP [cytosol_0] + Phosphate [cytosol_0] + H+ [cytosol_0] + L-Isoleucine [cytosol_0]. L-Isoleucine-ABC transport (EC 3.6.3.22), encoded by (kb|g.1630.peg.320) or (kb|g.1630.peg.611) or (kb|g.1630.peg.946) or (kb|g.1630.peg.7).
- H+ [extracellular_0] + L-Isoleucine [extracellular_0] ⇌ H+ [cytosol_0] + L-Isoleucine [cytosol_0]. Branched chain amino acid:H+ symporter (Isoleucine), encoded by kb|g.1630.peg.986.
- L-Alanine [extracellular_0] + H+ [extracellular_0] ⇌ L-Alanine [cytosol_0] + H+ [cytosol_0]. L-alanine transport in via proton symport, encoded by kb|g.1630.peg.1705.
- Phosphate [extracellular_0] + 3 Na+ [extracellular_0] ⇌ Phosphate [cytosol_0] + 3 Na+ [cytosol_0]. PIt8 (EC 2.A.58.-.-), encoded by kb|g.1630.peg.2712.
- NH3 [extracellular_0] ⇌ NH3 [cytosol_0]. Ammonia transport via diffusion, encoded by kb|g.1630.peg.311.
- H2O [cytosol_0] + ATP [cytosol_0] + L-Arabinose [extracellular_0] → ADP [cytosol_0] + Phosphate [cytosol_0] + H+ [cytosol_0] + L-Arabinose [cytosol_0]. L-Arabinose-ABC transport, encoded by kb|g.1630.peg.2223.
- H+ [extracellular_0] + ocdca [extracellular_0] ⇌ H+ [cytosol_0] + ocdca [cytosol_0]. Octadecanoate transport via proton symport, encoded by kb|g.1630.peg.48.
- H2O [cytosol_0] + ATP [cytosol_0] + L-Glutamine [extracellular_0] → ADP [cytosol_0] + Phosphate [cytosol_0] + L-Glutamine [cytosol_0] + H+ [cytosol_0]. L-Glutamine-ABC transport (EC 3.6.3.21, 7.4.2.1), encoded by (kb|g.1630.peg.3275) and unknown gene and (kb|g.1630.peg.3625).

Subsystem: Transport